AGORA2 Shigella flexneri 2002017: Heme synthesis
Organism: Shigella flexneri 2002017
9 reactions and 9 genes.

1. Ferrochelatase, Cytosol
   Fe2+ + Protoporphyrin → 2 proton + Protoheme  (cytosol)
   Genes: g.2556.peg.4653
   MetaNetX MNXR70157

2. Heme O synthase, EC 2.5.1.-
   Farnesyl diphosphate + Water + Protoheme → Heme O + Diphosphate  (cytosol)
   Genes: g.2556.peg.3463
   MetaNetX MNXR83103

3. glutamate-1-semialdehyde aminotransferase, EC 5.4.3.8
   L-Glutamate 1-semialdehyde ⇌ 5-Amino-4-oxopentanoate  (cytosol)
   Genes: g.2556.peg.632
   MetaNetX MNXR2422

4. Porphobilinogen Synthase, EC 4.2.1.24
   2 5-Amino-4-oxopentanoate → 2 Water + proton + Porphobilinogen  (cytosol)
   Genes: g.2556.peg.1193
   Rhea 24067; KEGG R00036; MetaNetX MNXR103095

5. Hydroxymethylbilane Synthase, EC 2.5.1.61, 4.3.1.8
   Water + 4 Porphobilinogen → Hydroxymethylbilane + 4 Ammonium  (cytosol)
   Genes: g.2556.peg.3803
   Rhea 13188; KEGG R00084; MetaNetX MNXR100658

6. Uroporphyrinogen-Iii Synthase, EC 4.2.1.75
   Hydroxymethylbilane → Water + Uroporphyrinogen III  (cytosol)
   Genes: g.2556.peg.3864
   KEGG R03165; MetaNetX MNXR105139

7. Uroporphyrinogen Decarboxylase (Uroporphyrinogen Iii), EC 4.1.1.37
   4 proton + Uroporphyrinogen III → 4 Carbon dioxide + Coproporphyrinogen III  (cytosol)
   Genes: g.2556.peg.4475 or g.2556.peg.4480
   KEGG R03197; MetaNetX MNXR105140

8. Coproporphyrinogen Oxidase (O2 Required), EC 1.3.3.3
   Coproporphyrinogen III + 2 proton + O2 → 2 Carbon dioxide + 2 Water + Protoporphyrinogen IX  (cytosol)
   Genes: g.2556.peg.2266
   Rhea 18260; KEGG R03220; MetaNetX MNXR96880

9. uroporphyrinogen decarboxylase (uroporphyrinogen I), EC 4.1.1.37
   UroporphyrinogenI + 4 proton → 4 Carbon dioxide + Coproporphyrinogen I  (cytosol)
   Genes: g.2556.peg.4475 or g.2556.peg.4480
   MetaNetX MNXR5289